AGORA2 Pseudomonas aeruginosa 39016: Lysine metabolism
Organism: Pseudomonas aeruginosa 39016
25 reactions and 32 genes.
Reactions are grouped by the subsystem they have in other AGORA2 strains.

1. Delta1-piperideine-2-carboxylate reductase, EC 1.5.1.21
   L-pipecolic acid + Nicotinamide adenine dinucleotide ⇌ 1-piperideine-2-carboxylate + proton + Nicotinamide adenine dinucleotide - reduced  (cytoplasm)
   Genes: PA39016_RS06935
   MetaNetX MNXR68120

2. Delta1-piperideine-2-carboxylate reductase, EC 1.5.1.21
   L-pipecolic acid + Nicotinamide adenine dinucleotide phosphate ⇌ 1-piperideine-2-carboxylate + proton + Nicotinamide adenine dinucleotide phosphate - reduced  (cytoplasm)
   Genes: PA39016_RS06935
   MetaNetX MNXR68119

3. 3-aminobutyryl-CoA ammonia-lyase, EC 4.3.1.14
   L-3-Aminobutyryl-CoA + proton → crotonoyl-CoA(4-) + Ammonium  (cytoplasm)
   Genes: WP_003091739.1
   MetaNetX MNXR93777

4. Lysine biosynthesis AAA pathway 2/AcetylCoA to Lysine
   N2-Acetyl-L-aminoadipyl-delta-phosphate + Nicotinamide adenine dinucleotide phosphate - reduced → N2-Acetyl-L-aminoadipate semialdehyde + Nicotinamide adenine dinucleotide phosphate + hydrogenphosphate  (cytoplasm)
   Genes: WP_003091393.1 or PA39016_RS18245 or PA39016_RS19340 or WP_003111187.1
   MetaNetX MNXR22677

5. 5-Aminopentanamide amidohydrolase, EC 3.5.1.30
   5-Aminopentanamide + Water → 5-Aminopentanoate + Ammonium  (cytoplasm)
   Genes: PA39016_RS20750 or PA39016_RS20750
   MetaNetX MNXR93751

6. 5-aminopentanoate:2-oxoglutarate aminotransferase, EC 2.6.1.48
   5-Aminopentanoate + 2-Oxoglutarate ⇌ L-glutamate + 5-Oxopentanoate  (cytoplasm)
   MetaNetX MNXR30727

7. succinyldiaminopimelate transaminase, EC 2.6.1.17
   2-Oxoglutarate + N-Succinyl-LL-2,6-diaminoheptanedioate ⇌ L-glutamate + N-Succinyl-2-L-amino-6-oxoheptanedioate  (cytoplasm)
   Genes: 798130.4.2294_10.peg
   MetaNetX MNXR32377

8. glutarate-semialdehyde:NAD+ oxidoreductase, EC 1.2.1.20
   Water + Nicotinamide adenine dinucleotide + 5-Oxopentanoate ⇌ Glutarate + 2 proton + Nicotinamide adenine dinucleotide - reduced  (cytoplasm)
   Genes: PA39016_RS01335
   MetaNetX MNXR4009

9. glutaryl-CoA synthetase, EC 6.2.1.6
   ATP + Coenzyme A + Glutarate → ADP + glutaryl-CoA(5-) + hydrogenphosphate  (cytoplasm)

10. N2-(D-1-carboxylethyl)-L-lysine:NADP+ oxidoreductase (L-lysine-forming)
   Water + Lysopine + Nicotinamide adenine dinucleotide phosphate ⇌ proton + L-lysine + Nicotinamide adenine dinucleotide phosphate - reduced + Pyruvate  (cytoplasm)
   Genes: WP_003084546.1 or PA39016_RS02015

11. lysine decarboxylase, EC 4.1.1.18
   proton + L-lysine → 1,5-Diaminopentane + Carbon dioxide  (cytoplasm)
   Genes: WP_003095365.1 or PA39016_RS09830
   MetaNetX MNXR3346

12. Cadaverine aminotranferase
   1,5-Diaminopentane + 2-Oxoglutarate → L-glutamate + Water + proton + Piperideine  (cytoplasm)

13. Piperideine dehydrogenase, EC 1.5.1
   2 Water + Nicotinamide adenine dinucleotide + Piperideine → 5-Aminopentanoate + proton + Nicotinamide adenine dinucleotide - reduced  (cytoplasm)

14. Lysine racemase
   L-lysine ⇌ D-lysine  (cytoplasm)
   Genes: PA39016_RS09380 or PA39016_RS17715 or PA39016_RS29940

15. D-2,6-Diaminohexanoic acid 5,6-aminomutase
   D-lysine ⇌ 2,5-Diaminohexanoate  (cytoplasm)
   Genes: WP_003093150.1

16. 4-hydroxy-tetrahydrodipicolinate synthase
   L-Aspartate 4-semialdehyde + Pyruvate ⇌ 4-hydroxy-tetrahydrodipicolinate + Water + proton  (cytoplasm)
   Genes: 798130.4.1147.peg or 798130.4.2213.peg or 798130.4.2868.peg or 798130.4.5337.peg

17. 4-hydroxy-tetrahydrodipicolinate reductase
   4-hydroxy-tetrahydrodipicolinate + proton + Nicotinamide adenine dinucleotide - reduced ⇌ Water + Nicotinamide adenine dinucleotide + 2,3,4,5-Tetrahydrodipicolinate  (cytoplasm)
   Genes: 798130.4.3615.peg

18. tetrahydrodipicolinate succinylase, EC 2.3.1.117
   Water + Succinyl-CoA + 2,3,4,5-Tetrahydrodipicolinate → Coenzyme A + N-Succinyl-2-L-amino-6-oxoheptanedioate  (cytoplasm)
   Genes: 798130.4.2301.peg
   MetaNetX MNXR5036

19. N-acetyl-L,L-diaminopimelate deacetylase, EC 3.5.1.47
   Water + N6-Acetyl-LL-2,6-diaminoheptanedioate ⇌ LL-2,6-Diaminoheptanedioate + Acetate  (cytoplasm)
   Genes: 798130.4.4257_17.peg
   MetaNetX MNXR6536

20. diaminopimelate epimerase, EC 5.1.1.7
   LL-2,6-Diaminoheptanedioate ⇌ meso-2,6-Diaminoheptanedioate  (cytoplasm)
   Genes: PA39016_RS30400 or WP_003096432.1
   MetaNetX MNXR1432

21. diaminopimelate decarboxylase, EC 4.1.1.20
   meso-2,6-Diaminoheptanedioate + proton → Carbon dioxide + L-lysine  (cytoplasm)
   Genes: 798130.4.1182_22.peg or 798130.4.3280_22.peg or 798130.4.3481_21.peg
   MetaNetX MNXR1430

22. HMR 6975, EC 2.1.1.43
   S-Adenosyl-L-methionine + Peptidyl-L-lysine → Protein N6-Methyl-L-Lysine + S-Adenosyl-L-homocysteine  (cytoplasm)
   Genes: PA39016_RS18475
   Rhea 51739; KEGG R03875

23. S-Adenosyl-L-Methionine:Cytochrome-C-L-Lysine N6-Methyltransferase, EC 2.1.1.43
   Protein N6-Methyl-L-Lysine + S-Adenosyl-L-methionine → Protein N6,N6-dimethyl-L-lysine + S-Adenosyl-L-homocysteine  (cytoplasm)
   Genes: PA39016_RS18475
   Rhea 54199; KEGG R04866

24. L-pipecolate oxidase (1.5.3.7)
   L-pipecolic acid + O2 → Hydrogen peroxide + proton + 1-piperideine-6-carboxylate  (cytoplasm)
   Genes: PA39016_RS05730
   MetaNetX MNXR3261

25. succinyl-diaminopimelate desuccinylase, EC 3.5.1.18
   Water + N-Succinyl-LL-2,6-diaminoheptanedioate → LL-2,6-Diaminoheptanedioate + Succinate  (cytoplasm)
   Genes: 798130.4.5509.peg
   MetaNetX MNXR4792